filtered-Reactions.tbl (DriesClose/Validation-PaRMMoSaHN): L-aspartate degradation II
Organism: an organism or community that the file does not name
7 reactions and 4 genes.

- 2-Oxoglutarate + L-Aspartate <=> L-Glutamate + Oxaloacetate in the cytosol. L-Aspartate:2-oxoglutarate aminotransferase (EC 2.6.1.1), encoded by NOEMGP_12130 or NOEMGP_22015.
- 2-Oxoglutarate + L-Phenylalanine <=> L-Glutamate + Phenylpyruvate in the cytosol. L-Phenylalanine:2-oxoglutarate aminotransferase (EC 2.6.1.1, 2.6.1.57, 2.6.1.27), encoded by NOEMGP_12130 or NOEMGP_18415 or NOEMGP_22015.
- 2-Oxoglutarate + L-Tyrosine <=> L-Glutamate + p-hydroxyphenylpyruvate in the cytosol. L-Tyrosine:2-oxoglutarate aminotransferase (EC 2.6.1.1), encoded by NOEMGP_12130 or NOEMGP_18415 or NOEMGP_22015.
- 2-Oxoglutarate + L-Cysteine <=> L-Glutamate + Mercaptopyruvate in the cytosol. L-Cysteine:2-oxoglutarate aminotransferase (EC 2.6.1.1), encoded by NOEMGP_12130 or NOEMGP_22015.
- 2-Oxoglutarate + L-Cysteate <=> L-Glutamate + 3-Sulfopyruvate in the cytosol. L-Cysteate:2-oxoglutarate aminotransferase (EC 2.6.1.1), encoded by NOEMGP_12130 or NOEMGP_22015.
- 2-Oxoglutarate + 3-Sulfinoalanine <=> L-Glutamate + 3-Sulfinopyruvate in the cytosol. 3-Sulfino-L-alanine:2-oxoglutarate aminotransferase (EC 2.6.1.1), encoded by NOEMGP_12130 or NOEMGP_22015.
- 2-Oxoglutarate + (2S,4R)-2-amino-4-hydroxypentanedioate <=> L-Glutamate + (2R)-2-hydroxy-4-oxopentanedioate in the cytosol. L-erythro-4-Hydroxyglutamate:2-oxoglutarate aminotransferase (EC 2.6.1.1), encoded by NOEMGP_10650 or NOEMGP_12130 or NOEMGP_22015.